165179.0 (lanl/friendlyNets): Glycerophospholipid metabolism
Organism: Segatella copri
5 reactions and 4 genes.
The model file names no subsystems; reactions are grouped by the subsystem or pathway that their identifiers have in BiGG, VMH, KEGG or MetaCyc, so a group may be only a fragment of its pathway.

1. sn-Glycero-3-phosphocholine glycerophosphohydrolase (rxn00758_c0), EC 3.1.4.2, 3.1.4.46
   Glycerophosphocholine + H2O → Choline + H+ + Glycerol-3-phosphate  (cytosol)
   Genes: QNT67040.1 or QNT67041.1

2. sn-Glycerol-3-phosphate:NADP+ 2-oxidoreductase (rxn00612_c0), EC 1.1.1.94
   NADP + Glycerol-3-phosphate ⇌ NADPH + H+ + Glycerone-phosphate  (cytosol)
   Genes: QNT66457.1

3. sn-Glycerol-3-phosphate:NAD+ 2-oxidoreductase (rxn00611_c0), EC 1.1.1.8, 1.1.1.94
   NAD + Glycerol-3-phosphate ⇌ NADH + H+ + Glycerone-phosphate  (cytosol)
   Genes: QNT66457.1

4. CTP:sn-glycerol-3-phosphate cytidylyltransferase (rxn00621_c0), EC 2.7.7.39
   CTP + Glycerol-3-phosphate → PPi + CDPglycerol  (cytosol)
   Genes: QNT67133.1

5. sn-Glycero-3-phosphoethanolamine glycerophosphohydrolase (rxn01073_c0), EC 3.1.4.2, 3.1.4.46
   Glycerophosphoethanolamine + H2O → Aminoethanol + H+ + Glycerol-3-phosphate  (cytosol)
   Genes: QNT67040.1 or QNT67041.1